One subsystem of Lactobacillus plantarum strain P22 (Tjmoutinho/Lactobacillus), a genome-scale metabolic model of Lactiplantibacillus plantarum: 11 reactions and 7 genes.
The model file names no subsystems; reactions are grouped by the subsystem or pathway that their identifiers have in BiGG, VMH, KEGG or MetaCyc, so a group may be only a fragment of its pathway.

- ATP + PAN ⇌ ADP + H+ + 4-phosphopantothenate in the cytosol. ATP:pantothenate 4'-phosphotransferase (EC 2.7.1.33), encoded by 1590_._325_._peg_._35 or 1590_._325_._peg_._35.
- CTP + L-Cysteine + 4-phosphopantothenate → PPi + CMP + 2 H+ + (R)-4'-Phosphopantothenoyl-L-cysteine in the cytosol. (R)-4'-Phosphopantothenate:L-cysteine ligase (EC 6.3.2.5), encoded by 1590_._325_._peg_._1226.
- ATP + N-Pantothenoylcysteine ⇌ ADP + H+ + (R)-4'-Phosphopantothenoyl-L-cysteine in the cytosol. ATP:pantothenate 4'-phosphotransferase (EC 2.7.1.33), encoded by 1590_._325_._peg_._35.
- H+ + (R)-4'-Phosphopantothenoyl-L-cysteine → CO2 + Phosphopantetheine in the cytosol. N-[(R)-4'-Phosphopantothenoyl]-L-cysteine carboxy-lyase (EC 4.1.1.36), encoded by 1590_._325_._peg_._1226 and 1590_._325_._peg_._1226.
- ATP + Phosphopantetheine ⇌ PPi + Dephospho-CoA in the cytosol. ATP:pantetheine-4'-phosphate adenylyltransferase (EC 2.7.7.3), encoded by 1590_._325_._peg_._2162.
- ATP + Dephospho-CoA → ADP + CoA + H+ in the cytosol. ATP:dephospho-CoA 3'-phosphotransferase (EC 2.7.1.24), encoded by 1590_._325_._peg_._1318.
- ATP + Pantetheine ⇌ ADP + H+ + Phosphopantetheine in the cytosol. ATP:pantothenate 4'-phosphotransferase (EC 2.7.1.33, 2.7.1.34), encoded by 1590_._325_._peg_._35.
- ATP + L-Cysteine + 4-phosphopantothenate → PPi + AMP + 2 H+ + (R)-4'-Phosphopantothenoyl-L-cysteine in the cytosol. (R)-4'-Phosphopantothenate:L-cysteine ligase (EC 6.3.2.5, 6.3.2.51), encoded by 1590_._325_._peg_._1226.
- NADP + Pantoate ⇌ NADPH + H+ + 2-Dehydropantoate in the cytosol. (R)-Pantoate:NADP+ 2-oxidoreductase (EC 1.1.1.169), encoded by (1590_._325_._peg_._2900 or 1590_._325_._peg_._980) or (1590_._325_._peg_._2900 or 1590_._325_._peg_._980).
- H2O + 3-Methyl-2-oxobutanoate + 5-10-Methylenetetrahydrofolate ⇌ Tetrahydrofolate + 2-Dehydropantoate in the cytosol. 5,10-Methylenetetrahydrofolate:3-methyl-2-oxobutanoate hydroxymethyltransferase (EC 2.1.2.11), encoded by 1590_._325_._peg_._1041.
- CoA + apo-ACP → Adenosine 3-5-bisphosphate + ACP in the cytosol. CoA:apo-[acyl-carrier-protein] pantetheinephosphotransferase (EC 2.7.8.-, 2.7.8.7), no gene assigned.

Genes: 1590_._325_._peg_._1226, 1590_._325_._peg_._1318, 1590_._325_._peg_._2162, 1590_._325_._peg_._35, 1590_._325_._peg_._2900, 1590_._325_._peg_._980, 1590_._325_._peg_._1041

Subsystem: Pantothenate and CoA biosynthesis